Saccharomyces cerevisiae S288c (NBISweden/workshop_omics_integration): Alternate Carbon Metabolism
Organism: Saccharomyces cerevisiae S288C
27 reactions and 42 genes.

1. 1 3 beta glucan synthase (13GS)
   UDPglucose => 1 3 beta D Glucan + H+ + UDP  (cytosol)
   Genes: (FKS1 and ELO2 and GAS1) or (FKS1 and ELO2 and GAS3) or (FKS3 and ELO2 and GAS2) or (FKS3 and ELO2 and GAS5) or (GSC2 and ELO2 and GAS5) or (FKS1 and ELO2 and GAS4) or (GSC2 and ELO2 and GAS3) or (GSC2 and ELO2 and GAS2) or (FKS3 and ELO2 and GAS3) or (FKS3 and ELO2 and GAS4) or (FKS1 and ELO2 and GAS5) or (FKS1 and ELO2 and GAS2) or (GSC2 and ELO2 and GAS4) or (GSC2 and ELO2 and GAS1) or (FKS3 and ELO2 and GAS1)

2. 1 6 beta glucan synthase (16GS)
   UDPglucose => 1 6 beta D Glucan + H+ + UDP  (cytosol)
   Genes: KRE6 or SKN1

3. Aminoacetone:oxygen oxidoreductase(deaminating)(flavin-containing) (AACTOOR), EC 1.4.3.21, 1.4.3.4, 1.4.3.6
   Aminoacetone + H2O + O2 => Hydrogen peroxide + Methylglyoxal + Ammonium  (cytosol)

4. L-Lactaldehyde:NADP+ 1-oxidoreductase (LALDO3), EC 1.1.1.283, 1.2.1.49
   H+ + Methylglyoxal + NADPH => L-Lactaldehyde + NADP+  (cytosol)
   Genes: GRE2 or GRE3

5. Lactaldehyde dehydrogenase (LCADi), EC 1.2.1.22
   H2O + L-Lactaldehyde + NAD+ => 2 H+ + L-Lactate + NADH  (cytosol)

6. Lactoylglutathione lyase (LGTHL), EC 4.4.1.5
   Reduced glutathione + Methylglyoxal => (R)-S-Lactoylglutathione  (cytosol)
   Genes: GLO1

7. Hydroxyacylglutathione hydrolase (GLYOX), EC 3.1.2.6
   H2O + (R)-S-Lactoylglutathione => Reduced glutathione + H+ + D-Lactate  (cytosol)
   Genes: GLO2

8. D lactate dehydrogenase  cytosolicmitochondrial (D_LACDcm)
   2 Ferricytochrome c C42H52FeN8O6S2 [mitochondria] + D-Lactate [cytosol] => 2 Ferrocytochrome c C42H53FeN8O6S2 [mitochondria] + Pyruvate [cytosol]
   Genes: (CYC1 and DLD3) or (CYC1 and DLD1) or (CYC7 and DLD1) or (CYC7 and DLD3)

9. Acetaldehyde condensation (ACALDCD)
   2 Acetaldehyde => R Acetoin  (cytosol)
   Genes: PDC6 or PDC1 or PDC5

10. R R  butanediol dehydrogenase (BTDD_RR), EC 1.1.1.4
   R R 2 3 Butanediol + NAD+ <=> R Acetoin + H+ + NADH  (cytosol)
   Genes: BDH1

11. Endopolygalacturonase  extracellular (EPGALURSe)
   H2O + Pectin => D-Galacturonate  (extracellular space)
   Genes: PGU1

12. Glucan 1 4 alpha glucosidase  vacuole (GLCGSDv)
   Glycogen + H2O => D-Glucose  (vacuole)
   Genes: SGA1

13. Glycogen synthase  UDPGlc (GLCS2)
   UDPglucose => Glycogen + H+ + UDP  (cytosol)
   Genes: (GLG2 and GSY1) or (GLG1 and GSY2) or (GLG1 and GSY1) or (GLG2 and GSY2)

14. Glucan 1 4 alpha glucosidase (GLCGSD)
   Glycogen + H2O => D-Glucose  (cytosol)
   Genes: GDB1

15. D sorbitol reductase (SBTR), EC 1.1.1.19, 1.1.1.2, 1.1.1.21
   D-Glucose + H+ + NADPH => NADP+ + D-Sorbitol  (cytosol)
   Genes: GRE3

16. D sorbitol dehydrogenase  D fructose producing (SBTD_D2), EC 1.1.1.14, 1.1.1.15
   NAD+ + D-Sorbitol => D-Fructose + H+ + NADH  (cytosol)
   Genes: SOR1

17. Glycogen phosphorylase (GLCP)
   Glycogen + Phosphate => D-Glucose 1-phosphate  (cytosol)
   Genes: GPH1

18. Glycogen  starch  synthase (GLYGS)
   H2O + UDPglucose => 1 4 alpha D Glucosyl n + H+ + UDP  (cytosol)
   Genes: (GLG1 and GSY2) or (GLG1 and GSY1) or (GLG2 and GSY1) or (GLG2 and GSY2)

19. 1 4 alpha glucan branching enzyme (GBEZ)
   1 4 alpha D Glucosyl n => Glycogen + H2O  (cytosol)
   Genes: GLC3

20. Hydroxyacylglutathione hydrolase  mitochondrial (GLYOXm), EC 3.1.2.6
   H2O + (R)-S-Lactoylglutathione => Reduced glutathione + H+ + D-Lactate  (mitochondria)
   Genes: GLO4

21. Methylglyoxal synthase (MGSA), EC 4.2.3.3
   Dihydroxyacetone phosphate => Methylglyoxal + Phosphate  (cytosol)

22. L sorbitol dehydrogenase  L sorbose producing (SBTD_L), EC 1.1.1.14
   NAD+ + L Sorbitol => H+ + NADH + L Sorbose  (cytosol)
   Genes: SOR1

23. Sucrose hydrolyzing enxyme  extracellular (SUCRe), EC 2.4.1.10, 2.4.1.4, 2.4.1.9
   H2O + Sucrose => D-Fructose + D-Glucose  (extracellular space)
   Genes: SUC2

24. Alpha,alpha-trehalose-phosphate synthase (UDP-forming) (TRE6PS), EC 2.4.1.15
   D-Glucose 6-phosphate + UDPglucose => H+ + Alpha,alpha'-Trehalose 6-phosphate + UDP  (cytosol)
   Genes: (TPS2 and TPS1 and TSL1) or (TPS2 and TPS1 and TPS3)

25. Trehalose-phosphatase (TRE6PP), EC 3.1.3.12
   H2O + Alpha,alpha'-Trehalose 6-phosphate => Phosphate + Trehalose  (cytosol)
   Genes: (TPS2 and TPS1 and TSL1) or (TPS2 and TPS1 and TPS3)

26. Alpha,alpha-trehalase (TREH), EC 3.2.1.28
   H2O + Trehalose => 2 D-Glucose  (cytosol)
   Genes: NTH1 or NTH2

27. Alpha alpha trehalase  vacuolar (TREHv), EC 3.2.1.28
   H2O + Trehalose => 2 D-Glucose  (vacuole)
   Genes: ATH1

Genes: FKS1, ELO2, GAS1, GAS3, FKS3, GAS2, GAS5, GSC2, GAS4, KRE6, SKN1, PDC6, PDC1, PDC5, BDH1, CYC1, DLD3, DLD1, CYC7, PGU1, GLC3, GDB1, SGA1, GPH1, GLG2, GSY1, GLG1, GSY2, GLO2, GLO4, GRE2, GRE3, GLO1, SOR1, SUC2, TPS2, TPS1, TSL1, TPS3, NTH1, NTH2, ATH1